A KEGG organism pathway
Organism: Acetobacter pomorum (Prokaryotes > Bacteria > Alphaproteobacteria > Acetobacter)
The steps and any description are KEGG's general ones. This genome's genes are matched to them by orthology.
Only part of this genome's gene assignments is listed here. (part 1 of 2)

## Reaction sequence 1
Step 1: Cob(II)yrinate a,c diamide => Adenosyl cobyrinate a,c diamide. 2 ATP + 2 Cob(II)yrinate a,c diamide + [Reduced NADPH---hemoprotein reductase] <=> 2 Triphosphate + 2 Adenosyl cobyrinate a,c diamide + [Oxidized NADPH---hemoprotein reductase] (R12184, EC 2.5.1.17). Catalysed by cob(I)alamin adenosyltransferase: CPF11_03895; cob(I)alamin adenosyltransferase: cobO (CPF11_09375).
Step 2: Adenosyl cobyrinate a,c diamide => Adenosyl cobyrinate hexaamide. Adenosyl cobyrinate a,c diamide + 4 L-Glutamine + 4 ATP + 4 H2O <=> Adenosyl cobyrinate hexaamide + 4 L-Glutamate + 4 Orthophosphate + 4 ADP (R05225, EC 6.3.5.10). Catalysed by adenosylcobyric acid synthase: CPF11_09380.
Step 3: Adenosyl cobyrinate hexaamide => Adenosyl cobinamide. ATP + Adenosyl cobyrinate hexaamide + (R)-1-Aminopropan-2-ol <=> ADP + Orthophosphate + Adenosyl cobinamide (R07302, EC 6.3.1.10). Catalysed by adenosylcobinamide-phosphate synthase: cobD (CPF11_09390).
Step 4: Adenosyl cobinamide => Adenosyl cobinamide phosphate. Adenosyl cobinamide + ATP <=> Adenosyl cobinamide phosphate + ADP (R05221, EC 2.7.1.156). Catalysed by adenosylcobinamide kinase / adenosylcobinamide-phosphate guanylyltransferase: CPF11_09410. Alternatively: Adenosyl cobinamide + GTP <=> Adenosyl cobinamide phosphate + GDP (R06558, EC 2.7.1.156). Catalysed by adenosylcobinamide kinase / adenosylcobinamide-phosphate guanylyltransferase: CPF11_09410.
- Alternative to steps 3-4: Adenosyl cobyrinate hexaamide => Adenosyl cobinamide phosphate. Adenosyl cobyrinate hexaamide + D-1-Aminopropan-2-ol O-phosphate + ATP <=> Adenosyl cobinamide phosphate + ADP + Orthophosphate (R06529, EC 6.3.1.10). Catalysed by adenosylcobinamide-phosphate synthase: cobD.
Step 5: Adenosyl cobinamide phosphate => Adenosine-GDP-cobinamide. Adenosyl cobinamide phosphate + GTP <=> Adenosine-GDP-cobinamide + Diphosphate (R05222, EC 2.7.7.62). Catalysed by adenosylcobinamide kinase / adenosylcobinamide-phosphate guanylyltransferase: CPF11_09410.
Step 6: New starting compound: Dimethylbenzimidazole => N1-(5-Phospho-alpha-D-ribosyl)-5,6-dimethylbenzimidazole. Nicotinate D-ribonucleotide + Dimethylbenzimidazole <=> Nicotinate + N1-(5-Phospho-alpha-D-ribosyl)-5,6-dimethylbenzimidazole + H+ (R04148, EC 2.4.2.21). Catalysed by nicotinate-nucleotide--dimethylbenzimidazole phosphoribosyltransferase: cobT (CPF11_09405).
Step 7: N1-(5-Phospho-alpha-D-ribosyl)-5,6-dimethylbenzimidazole => alpha-Ribazole. N1-(5-Phospho-alpha-D-ribosyl)-5,6-dimethylbenzimidazole + H2O <=> alpha-Ribazole + Orthophosphate (R04594, EC 3.1.3.73). Catalysed by alpha-ribazole phosphatase: CPF11_07855, CPF11_09370.
Step 8: Adenosine-GDP-cobinamide + alpha-Ribazole => Cobamide coenzyme. Cobamide coenzyme + GMP <=> Adenosine-GDP-cobinamide + alpha-Ribazole (R05223, EC 2.7.8.26). Catalysed by adenosylcobinamide-GDP ribazoletransferase: cobS (CPF11_09400).

## Reaction sequence 2
Step 1: Malonyl-[acyl-carrier protein] => Malonyl-[acp] methyl ester. S-Adenosyl-L-methionine + Malonyl-[acyl-carrier protein] <=> S-Adenosyl-L-homocysteine + Malonyl-[acp] methyl ester (R09543, EC 2.1.1.197). Catalysed by malonyl-CoA O-methyltransferase: bioD (CPF11_01965).
Step 2: Malonyl-[acp] methyl ester => 3-Ketoglutaryl-[acp] methyl ester. Malonyl-[acp] methyl ester + Malonyl-[acyl-carrier protein] <=> 3-Ketoglutaryl-[acp] methyl ester + CO2 + Acyl-carrier protein (R10115, EC 2.3.1.179). Catalysed by 3-oxoacyl-[acyl-carrier-protein] synthase II: fabF (CPF11_01560), CPF11_05595.
Step 3: 3-Ketoglutaryl-[acp] methyl ester => 3-Hydroxyglutaryl-[acp] methyl ester. 3-Ketoglutaryl-[acp] methyl ester + NADPH + H+ <=> 3-Hydroxyglutaryl-[acp] methyl ester + NADP+ (R10116, EC 1.1.1.100). Catalysed by 3-oxoacyl-[acyl-carrier protein] reductase: fabG (CPF11_01550), CPF11_05675.
Step 4: 3-Hydroxyglutaryl-[acp] methyl ester => Enoylglutaryl-[acp] methyl ester. 3-Hydroxyglutaryl-[acp] methyl ester <=> Enoylglutaryl-[acp] methyl ester + H2O (R10117, EC 4.2.1.59). Catalysed by 3-hydroxyacyl-[acyl-carrier-protein] dehydratase: fabZ (CPF11_04160).
Step 5: Enoylglutaryl-[acp] methyl ester => Glutaryl-[acp] methyl ester. Enoylglutaryl-[acp] methyl ester + NADPH + H+ <=> Glutaryl-[acp] methyl ester + NADP+ (R10118, EC 1.3.1.10). Catalysed by enoyl-[acyl-carrier protein] reductase I: CPF11_01665.
Step 6: Glutaryl-[acp] methyl ester => 3-Ketopimeloyl-[acp] methyl ester. Glutaryl-[acp] methyl ester + Malonyl-[acyl-carrier protein] <=> 3-Ketopimeloyl-[acp] methyl ester + CO2 + Acyl-carrier protein (R10119, EC 2.3.1.179). Catalysed by 3-oxoacyl-[acyl-carrier-protein] synthase II: fabF, CPF11_05595.
Step 7: 3-Ketopimeloyl-[acp] methyl ester => 3-Hydroxypimeloyl-[acp] methyl ester. 3-Ketopimeloyl-[acp] methyl ester + NADPH + H+ <=> 3-Hydroxypimeloyl-[acp] methyl ester + NADP+ (R10120, EC 1.1.1.100). Catalysed by 3-oxoacyl-[acyl-carrier protein] reductase: fabG, CPF11_05675.
Step 8: 3-Hydroxypimeloyl-[acp] methyl ester => Enoylpimeloyl-[acp] methyl ester. 3-Hydroxypimeloyl-[acp] methyl ester <=> Enoylpimeloyl-[acp] methyl ester + H2O (R10121, EC 4.2.1.59). Catalysed by 3-hydroxyacyl-[acyl-carrier-protein] dehydratase: fabZ.
Step 9: Enoylpimeloyl-[acp] methyl ester => Pimeloyl-[acyl-carrier protein] methyl ester. Enoylpimeloyl-[acp] methyl ester + NADPH + H+ <=> Pimeloyl-[acyl-carrier protein] methyl ester + NADP+ (R10122, EC 1.3.1.10). Catalysed by enoyl-[acyl-carrier protein] reductase I: CPF11_01665.
Step 10: Pimeloyl-[acyl-carrier protein] methyl ester => Pimeloyl-[acyl-carrier protein]. Pimeloyl-[acyl-carrier protein] methyl ester + H2O <=> Pimeloyl-[acyl-carrier protein] + Methanol (R09725, EC 3.1.1.85). Catalysed by pimeloyl-[acyl-carrier protein] methyl ester esterase: CPF11_01970.

## Reaction sequence 3
Step 1: UMP <=> UDP. ATP + UMP <=> ADP + UDP (R00158, EC 2.7.4.22). Catalysed by uridylate kinase: CPF11_04205.
Step 2: UDP <=> UTP. ATP + UDP <=> ADP + UTP (R00156, EC 2.7.4.6). Catalysed by nucleoside-diphosphate kinase: CPF11_10410.
Step 3: UTP => CTP. ATP + UTP + Ammonia <=> ADP + Orthophosphate + CTP (R00571, EC 6.3.4.2). Catalysed by CTP synthase: CPF11_01300. Alternatively: ATP + UTP + L-Glutamine + H2O <=> ADP + Orthophosphate + CTP + L-Glutamate (R00573, EC 6.3.4.2). Catalysed by CTP synthase: CPF11_01300.
Step 4: CTP <=> CDP. ATP + CDP <=> ADP + CTP (R00570, EC 2.7.4.6). Catalysed by nucleoside-diphosphate kinase: CPF11_10410.

## Reaction sequence 4
Step 1: Pantothenate => D-4'-Phosphopantothenate. ATP + Pantothenate <=> ADP + D-4'-Phosphopantothenate (R03018, EC 2.7.1.33). Catalysed by type III pantothenate kinase: CPF11_12145.
Step 2: D-4'-Phosphopantothenate => (R)-4'-Phosphopantothenoyl-L-cysteine. CTP + D-4'-Phosphopantothenate + L-Cysteine <=> CMP + Diphosphate + (R)-4'-Phosphopantothenoyl-L-cysteine (R04231, EC 6.3.2.5). Catalysed by phosphopantothenoylcysteine decarboxylase / phosphopantothenate---cysteine ligase: coaBC (CPF11_01255).
Step 3: (R)-4'-Phosphopantothenoyl-L-cysteine => Pantetheine 4'-phosphate. (R)-4'-Phosphopantothenoyl-L-cysteine <=> Pantetheine 4'-phosphate + CO2 (R03269, EC 4.1.1.36). Catalysed by phosphopantothenoylcysteine decarboxylase / phosphopantothenate---cysteine ligase: coaBC.
Step 4: Pantetheine 4'-phosphate => Dephospho-CoA. ATP + Pantetheine 4'-phosphate <=> Diphosphate + Dephospho-CoA (R03035, EC 2.7.7.3). Catalysed by pantetheine-phosphate adenylyltransferase: CPF11_08585.
Step 5: Dephospho-CoA => CoA. ATP + Dephospho-CoA <=> ADP + CoA (R00130, EC 2.7.1.24). Catalysed by dephospho-CoA kinase: CPF11_03085.

## Reaction sequence 5
Step 1: Pimeloyl-[acyl-carrier protein] => 8-Amino-7-oxononanoate. Pimeloyl-[acyl-carrier protein] + L-Alanine <=> 8-Amino-7-oxononanoate + Acyl-carrier protein + CO2 (R10124, EC 2.3.1.47). Catalysed by 8-amino-7-oxononanoate synthase: CPF11_01975, CPF11_12235.
Step 2: New starting compound: Pimeloyl-CoA => 8-Amino-7-oxononanoate. Pimeloyl-CoA + L-Alanine <=> 8-Amino-7-oxononanoate + CoA + CO2 (R03210, EC 2.3.1.47). Catalysed by 8-amino-7-oxononanoate synthase: CPF11_01975, CPF11_12235.
Step 3: 8-Amino-7-oxononanoate => 7,8-Diaminononanoate. S-Adenosyl-L-methionine + 8-Amino-7-oxononanoate <=> S-Adenosyl-4-methylthio-2-oxobutanoate + 7,8-Diaminononanoate (R03231, EC 2.6.1.62). Catalysed by adenosylmethionine---8-amino-7-oxononanoate aminotransferase: CPF11_01980.
Step 4: 7,8-Diaminononanoate => Dethiobiotin. ATP + 7,8-Diaminononanoate + CO2 <=> ADP + Orthophosphate + Dethiobiotin (R03182, EC 6.3.3.3). Catalysed by dethiobiotin synthetase: bioD.
Step 5: Dethiobiotin => Biotin. Dethiobiotin + Sulfur donor + 2 S-Adenosyl-L-methionine + 2 e- + 2 H+ <=> Biotin + 2 L-Methionine + 2 5'-Deoxyadenosine (R01078, EC 2.8.1.6). Catalysed by biotin synthase: bioB (CPF11_01630).

## Reaction sequence 6
Step 1: GTP => (8S)-3',8-Cyclo-7,8-dihydroguanosine 5'-triphosphate. GTP + S-Adenosyl-L-methionine + Reduced acceptor <=> (8S)-3',8-Cyclo-7,8-dihydroguanosine 5'-triphosphate + 5'-Deoxyadenosine + L-Methionine + Acceptor (R09394, EC 4.1.99.22). Catalysed by GTP 3',8-cyclase: moaA (CPF11_01835).
Step 2: (8S)-3',8-Cyclo-7,8-dihydroguanosine 5'-triphosphate => Precursor Z. (8S)-3',8-Cyclo-7,8-dihydroguanosine 5'-triphosphate + H2O <=> Precursor Z + Diphosphate (R11372, EC 4.6.1.17). Catalysed by cyclic pyranopterin monophosphate synthase: moaC (CPF11_01340).
Step 3: Precursor Z => Molybdopterin. Precursor Z + 2 Thiocarboxy-[sulfur-carrier protein] <=> Molybdopterin + 2 Sulfur-carrier protein (R09395, EC 2.8.1.12). Catalysed by molybdopterin synthase catalytic subunit: CPF11_01985.
Step 4: Molybdopterin => Adenylated molybdopterin. ATP + Molybdopterin <=> Diphosphate + Adenylated molybdopterin (R09726, EC 2.7.7.75). Catalysed by molybdopterin adenylyltransferase: moaB (CPF11_11195).
Step 5: Adenylated molybdopterin => Molybdoenzyme molybdenum cofactor. Adenylated molybdopterin + Molybdate <=> Molybdoenzyme molybdenum cofactor + AMP + H2O (R09735, EC 2.10.1.1). Catalysed by molybdopterin molybdotransferase: CPF11_01955, CPF11_12755.

## Reaction sequence 7
Step 1: IMP => N6-(1,2-Dicarboxyethyl)-AMP. GTP + IMP + L-Aspartate <=> GDP + Orthophosphate + N6-(1,2-Dicarboxyethyl)-AMP (R01135, EC 6.3.4.4). Catalysed by adenylosuccinate synthase: CPF11_05745.
Step 2: N6-(1,2-Dicarboxyethyl)-AMP => AMP. N6-(1,2-Dicarboxyethyl)-AMP <=> Fumarate + AMP (R01083, EC 4.3.2.2). Catalysed by adenylosuccinate lyase: CPF11_01400.
Step 3: AMP => ADP. ATP + AMP <=> 2 ADP (R00127, EC 2.7.4.3). Catalysed by adenylate kinase: CPF11_02675.
Step 4: ADP => ATP. ATP + NDP <=> ADP + Nucleoside triphosphate (R00331, EC 2.7.4.6). Catalysed by nucleoside-diphosphate kinase: CPF11_10410.

## Reaction sequence 8
Step 1: Octanoyl-[acp] => [Lipoyl-carrier protein E2]-N6-octanoyl-L-lysine. Octanoyl-[acp] + Lipoyl-carrier protein E2 <=> [Lipoyl-carrier protein E2]-N6-octanoyl-L-lysine + Acyl-carrier protein (R12427, EC 2.3.1.181). Catalysed by lipoyl(octanoyl) transferase: CPF11_01855.
Step 2: [Lipoyl-carrier protein E2]-N6-octanoyl-L-lysine => Enzyme N6-(dihydrolipoyl)lysine. [Lipoyl-carrier protein E2]-N6-octanoyl-L-lysine + [Fe-S] cluster scaffold protein carrying a [4Fe-4S]2+ cluster + 2 S-Adenosyl-L-methionine + 2 Reduced [2Fe-2S] ferredoxin + 8 H+ <=> Enzyme N6-(dihydrolipoyl)lysine + [Fe-S] cluster scaffold protein + 2 Hydrogen sulfide + 4 Fe2+ + 2 L-Methionine + 2 5'-Deoxyadenosine + 2 Oxidized [2Fe-2S] ferredoxin (R12423, EC 2.8.1.8). Catalysed by lipoyl synthase: lipA (CPF11_01365).
Step 3: From the substrate of step 1: Octanoyl-[acp] => [Glycine cleavage system H]-N6-octanoyl-L-lysine. Octanoyl-[acp] + Glycine cleavage system H <=> [Glycine cleavage system H]-N6-octanoyl-L-lysine + Acyl-carrier protein (R12428, EC 2.3.1.181). Catalysed by lipoyl(octanoyl) transferase: CPF11_01855.
Step 4: [Glycine cleavage system H]-N6-octanoyl-L-lysine => Dihydrolipoylprotein. [Glycine cleavage system H]-N6-octanoyl-L-lysine + [Fe-S] cluster scaffold protein carrying a [4Fe-4S]2+ cluster + 2 S-Adenosyl-L-methionine + 2 Reduced [2Fe-2S] ferredoxin + 8 H+ <=> Dihydrolipoylprotein + [Fe-S] cluster scaffold protein + 2 Hydrogen sulfide + 4 Fe2+ + 2 L-Methionine + 2 5'-Deoxyadenosine + 2 Oxidized [2Fe-2S] ferredoxin (R12424, EC 2.8.1.8). Catalysed by lipoyl synthase: lipA.

## Reaction sequence 9
Step 1: L-Glutamate => gamma-L-Glutamyl-L-cysteine. ATP + L-Glutamate + L-Cysteine <=> ADP + Orthophosphate + gamma-L-Glutamyl-L-cysteine (R00894, EC 6.3.2.2). Catalysed by glutamate---cysteine ligase: CPF11_11660.
Step 2: gamma-L-Glutamyl-L-cysteine => Glutathione. ATP + gamma-L-Glutamyl-L-cysteine + Glycine <=> ADP + Orthophosphate + Glutathione (R00497, EC 6.3.2.3). Catalysed by glutathione synthase: CPF11_11865.

## Reaction sequence 10 (genes listed for only part of it)
Step 1: Uroporphyrinogen III => Precorrin 2. 2 S-Adenosyl-L-methionine + Uroporphyrinogen III <=> 2 S-Adenosyl-L-homocysteine + Precorrin 2 (R03194, EC 2.1.1.107). Catalysed by uroporphyrin-III C-methyltransferase / precorrin-2 dehydrogenase / sirohydrochlorin ferrochelatase: cobA (CPF11_09695).
Step 2: Precorrin 2 => Sirohydrochlorin. Precorrin 2 + NAD+ <=> Sirohydrochlorin + NADH + H+ (R03947, EC 1.3.1.76). Catalysed by uroporphyrin-III C-methyltransferase / precorrin-2 dehydrogenase / sirohydrochlorin ferrochelatase: cobA.
Step 3: Sirohydrochlorin => Cobalt-sirohydrochlorin. Reaction R05807.
Step 4: Cobalt-sirohydrochlorin => Cobalt-factor III. Cobalt-sirohydrochlorin + S-Adenosyl-L-methionine <=> Cobalt-factor III + S-Adenosyl-L-homocysteine (R05808, EC 2.1.1.151). Catalysed by precorrin-2/cobalt-factor-2 C20-methyltransferase: CPF11_12895.
Step 5: Cobalt-factor III => Cobalt-precorrin 4. S-Adenosyl-L-methionine + Cobalt-factor III + Reduced acceptor <=> S-Adenosyl-L-homocysteine + Cobalt-precorrin 4 + Acceptor (R11580, EC 2.1.1.272). Catalysed by precorrin-3B C17-methyltransferase / cobalt-factor III methyltransferase: cobJ (CPF11_12900).
Step 6: Cobalt-precorrin 4 => Cobalt-precorrin 5A. Cobalt-precorrin 4 + S-Adenosyl-L-methionine <=> Cobalt-precorrin 5A + S-Adenosyl-L-homocysteine (R05810, EC 2.1.1.271). Catalysed by precorrin-4/cobalt-precorrin-4 C11-methyltransferase: cobM (CPF11_12920).
Step 7: Cobalt-precorrin 5A => Cobalt-precorrin 5B. Cobalt-precorrin 5A + H2O <=> Cobalt-precorrin 5B + Acetaldehyde (R07772, EC 3.7.1.12). Catalysed by cobalt-precorrin 5A hydrolase: CPF11_12915.
Step 8: Cobalt-precorrin 5B => Cobalt-precorrin 6. Cobalt-precorrin 5B + S-Adenosyl-L-methionine <=> Cobalt-precorrin 6 + S-Adenosyl-L-homocysteine (R07773, EC 2.1.1.195). Catalysed by cobalt-precorrin-5B (C1)-methyltransferase: CPF11_12925.
Step 9: Cobalt-precorrin 6 => Cobalt-dihydro-precorrin 6. Cobalt-precorrin 6 + NADH + H+ <=> Cobalt-dihydro-precorrin 6 + NAD+ (R05812, EC 1.3.1.106). Catalysed by precorrin-6A/cobalt-precorrin-6A reductase: CPF11_12905.
Step 10: Cobalt-dihydro-precorrin 6 => Cobalt-precorrin 7. Cobalt-dihydro-precorrin 6 + S-Adenosyl-L-methionine <=> Cobalt-precorrin 7 + S-Adenosyl-L-homocysteine + CO2 (R07774, EC 2.1.1.196). Catalysed by precorrin-6B C5,15-methyltransferase / cobalt-precorrin-6B C5,C15-methyltransferase: CPF11_12910.
Step 11: Cobalt-precorrin 7 => Cobalt-precorrin 8. Cobalt-precorrin 7 + S-Adenosyl-L-methionine <=> Cobalt-precorrin 8 + S-Adenosyl-L-homocysteine (R07775, EC 2.1.1.289). Catalysed by precorrin-6B C5,15-methyltransferase / cobalt-precorrin-6B C5,C15-methyltransferase: CPF11_12910.
Step 12: Cobalt-precorrin 8 <=> Cobyrinate (R05814, EC 5.4.99.60). Catalysed by precorrin-8X/cobalt-precorrin-8 methylmutase: CPF11_12890.
Step 13: Cobyrinate => Cob(II)yrinate a,c diamide. Cobyrinate + 2 L-Glutamine + 2 ATP + 2 H2O <=> Cob(II)yrinate a,c diamide + 2 L-Glutamate + 2 ADP + 2 Orthophosphate (R05815, EC 6.3.5.11). Catalysed by cobyrinic acid a,c-diamide synthase: CPF11_09365.

## Reaction sequence 11 (genes listed for only part of it)
Step 1: Uroporphyrinogen III => Precorrin 2. Reaction R03194 (cobA), as in step 1 of reaction sequence 10.
Step 2: Precorrin 2 => Precorrin 3A. S-Adenosyl-L-methionine + Precorrin 2 <=> S-Adenosyl-L-homocysteine + Precorrin 3A + H+ (R03948, EC 2.1.1.130). Catalysed by precorrin-2/cobalt-factor-2 C20-methyltransferase: CPF11_12895.
Step 3: Precorrin 3A => Precorrin 3B. Precorrin 3A + Oxygen + NADH + H+ <=> Precorrin 3B + NAD+ + H2O (R05217, EC 1.14.13.83). Catalysed by precorrin-3B synthase: CPF11_12885.
Step 4: Precorrin 3B => Precorrin 4. S-Adenosyl-L-methionine + Precorrin 3B <=> S-Adenosyl-L-homocysteine + Precorrin 4 (R05180, EC 2.1.1.131). Catalysed by precorrin-3B C17-methyltransferase / cobalt-factor III methyltransferase: cobJ.
Step 5: Precorrin 4 => Precorrin 5. S-Adenosyl-L-methionine + Precorrin 4 <=> S-Adenosyl-L-homocysteine + Precorrin 5 (R05181, EC 2.1.1.133). Catalysed by precorrin-4/cobalt-precorrin-4 C11-methyltransferase: cobM.
Step 6: Precorrin 5 => Precorrin 6X. Reaction R05219.
Step 7: Precorrin 6X => Precorrin 6Y. Precorrin 6Y + NADP+ <=> Precorrin 6X + NADPH + H+ (R05150, EC 1.3.1.54). Catalysed by precorrin-6A/cobalt-precorrin-6A reductase: CPF11_12905.
Step 8: Precorrin 6Y => Precorrin 8X. 2 S-Adenosyl-L-methionine + Precorrin 6Y <=> 2 S-Adenosyl-L-homocysteine + Precorrin 8X + CO2 (R05149, EC 2.1.1.132). Catalysed by precorrin-6B C5,15-methyltransferase / cobalt-precorrin-6B C5,C15-methyltransferase: CPF11_12910.
Step 9: Precorrin 8X <=> Hydrogenobyrinate (R05177, EC 5.4.99.61). Catalysed by precorrin-8X/cobalt-precorrin-8 methylmutase: CPF11_12890.
Step 10: Hydrogenobyrinate => Hydrogenobyrinate a,c diamide. Hydrogenobyrinate + 2 L-Glutamine + 2 ATP + 2 H2O <=> Hydrogenobyrinate a,c diamide + 2 Orthophosphate + 2 L-Glutamate + 2 ADP (R05224, EC 6.3.5.9). Catalysed by cobyrinic acid a,c-diamide synthase: CPF11_09365.
Step 11: Hydrogenobyrinate a,c diamide => Cob(II)yrinate a,c diamide. Hydrogenobyrinate a,c diamide + Cobalt ion + ATP + H2O <=> Cob(II)yrinate a,c diamide + Orthophosphate + ADP + H+ (R05227, EC 6.6.1.2). Catalysed by cobaltochelatase CobN: CPF11_09360; cobaltochelatase CobS: cobS (CPF11_01875); cobaltochelatase CobT: cobT (CPF11_01880).

## Reaction sequence 12 (genes listed for only part of it)
Step 1: L-Glutamate => L-Glutamyl-tRNA(Glu). tRNA(Glu) + L-Glutamate + ATP <=> L-Glutamyl-tRNA(Glu) + Diphosphate + AMP (R05578, EC 6.1.1.17). Catalysed by glutamyl-tRNA synthetase: CPF11_03675, CPF11_10630.
Step 2: L-Glutamyl-tRNA(Glu) => (S)-4-Amino-5-oxopentanoate. Reaction R04109.
Step 3: (S)-4-Amino-5-oxopentanoate => 5-Aminolevulinate. Reaction R02272.
Step 4: 5-Aminolevulinate => Porphobilinogen. 2 5-Aminolevulinate <=> Porphobilinogen + 2 H2O (R00036, EC 4.2.1.24). Catalysed by porphobilinogen synthase: CPF11_10530.
Step 5: Porphobilinogen => Hydroxymethylbilane. 4 Porphobilinogen + H2O <=> Hydroxymethylbilane + 4 Ammonia (R00084, EC 2.5.1.61). Catalysed by hydroxymethylbilane synthase: CPF11_03500.
Step 6: Hydroxymethylbilane => Uroporphyrinogen III. Hydroxymethylbilane <=> Uroporphyrinogen III + H2O (R03165, EC 4.2.1.75). Catalysed by uroporphyrinogen-III synthase: CPF11_03495.
Step 7: Uroporphyrinogen III => Coproporphyrinogen III. Uroporphyrinogen III <=> Coproporphyrinogen III + 4 CO2 (R03197, EC 4.1.1.37). Catalysed by uroporphyrinogen decarboxylase: CPF11_07345.
Step 8: Coproporphyrinogen III => Protoporphyrinogen IX. Coproporphyrinogen III + Oxygen <=> Protoporphyrinogen IX + 2 CO2 + 2 H2O (R03220, EC 1.3.3.3). Catalysed by coproporphyrinogen III oxidase: CPF11_03455. Alternatively: Coproporphyrinogen III + 2 S-Adenosyl-L-methionine <=> Protoporphyrinogen IX + 2 CO2 + 2 L-Methionine + 2 5'-Deoxyadenosine (R06895, EC 1.3.98.3). Catalysed by oxygen-independent coproporphyrinogen III oxidase: hemN (CPF11_07935).
Step 9: Protoporphyrinogen IX => Protoporphyrin. Protoporphyrinogen IX + 3 Acceptor <=> Protoporphyrin + 3 Reduced acceptor (R12605, EC 1.3.99.-). Catalysed by protoporphyrinogen IX oxidase: CPF11_07355.

Name of this pathway: Biosynthesis of cofactors - Acetobacter pomorum
KEGG pathway apom01240
Class: Pathway map
